One subsystem of workspaceTestingODEs20thAug (franciscozorrilla/Chalmers-iGEM2018), a genome-scale metabolic model of an organism or community that the file does not name: 21 reactions.

1. Medium-Chain Acyl Coenzyme A Dehydrogenase, EC 1.3.8.7, 1.3.8.8, 1.3.8.9
   (13Z)-docosenoyl-CoA + FAD <=> FADH2 + trans,cis-2,13-docosadienoyl-CoA  (mitochondria)

2. Enoyl Coenzyme A Hydratase, EC 4.2.1.17
   H2O + trans,cis-2,13-docosadienoyl-CoA <=> 3(S)-hydroxy-13-cis-docosenoyl-CoA  (mitochondria)

3. 3-Hydroxyacyl Coenzyme A Dehydrogenase, EC 1.1.1.35, 1.1.1.211
   3(S)-hydroxy-13-cis-docosenoyl-CoA + NAD+ <=> 3-oxo-13cis-docosenoyl-CoA + H+ + NADH  (mitochondria)

4. Acetyl Coenzyme A C-Acyltransferase, EC 2.3.1.16, 1.1.1.211
   3-oxo-13cis-docosenoyl-CoA + CoA <=> (11Z)-eicosenoyl-CoA + acetyl-CoA  (mitochondria)

5. Medium-Chain Acyl Coenzyme A Dehydrogenase, EC 1.3.8.7, 1.3.8.8, 1.3.8.9
   (11Z)-eicosenoyl-CoA + FAD <=> FADH2 + trans,cis-2,11-eicosadienoyl-CoA  (mitochondria)

6. Enoyl Coenzyme A Hydratase, EC 4.2.1.17
   H2O + trans,cis-2,11-eicosadienoyl-CoA <=> 3(S)-hydroxy-11-cis-eicosenoyl-CoA  (mitochondria)

7. 3-Hydroxyacyl Coenzyme A Dehydrogenase, EC 1.1.1.35, 1.1.1.211
   3(S)-hydroxy-11-cis-eicosenoyl-CoA + NAD+ <=> 3-oxo-11-cis-eicosenoyl-CoA + H+ + NADH  (mitochondria)

8. Acetyl Coenzyme A C-Acyltransferase, EC 2.3.1.16, 1.1.1.211
   3-oxo-11-cis-eicosenoyl-CoA + CoA <=> acetyl-CoA + oleoyl-CoA  (mitochondria)

9. Acetyl Coenzyme A C-Acyltransferase, EC 2.3.1.16, 1.1.1.211
   3-oxooleoyl-CoA + CoA <=> 7-hexadecenoyl-CoA + acetyl-CoA  (mitochondria)

10. Medium-Chain Acyl Coenzyme A Dehydrogenase, EC 1.3.8.7, 1.3.8.8, 1.3.8.9
   7-hexadecenoyl-CoA + FAD <=> FADH2 + trans,cis-hexadeca-2,7-dienoyl-CoA  (mitochondria)

11. Enoyl Coenzyme A Hydratase, EC 4.2.1.17
   H2O + trans,cis-hexadeca-2,7-dienoyl-CoA <=> (S)-3-hydroxy-7-hexadecenoyl-CoA  (mitochondria)

12. 3-Hydroxyacyl Coenzyme A Dehydrogenase, EC 1.1.1.35, 1.1.1.211
   (S)-3-hydroxy-7-hexadecenoyl-CoA + NAD+ <=> 3-oxo-7-hexadecenoyl-CoA + H+ + NADH  (mitochondria)

13. Acetyl Coenzyme A C-Acyltransferase, EC 2.3.1.16, 1.1.1.211
   3-oxo-7-hexadecenoyl-CoA + CoA <=> 5-tetradecenoyl-CoA + acetyl-CoA  (mitochondria)

14. Medium-Chain Acyl Coenzyme A Dehydrogenase, EC 1.3.8.7, 1.3.8.8, 1.3.8.9
   5-tetradecenoyl-CoA + FAD <=> FADH2 + trans,cis-myristo-2,5-dienoyl-CoA  (mitochondria)

15. Enoyl Coenzyme A Hydratase, EC 4.2.1.17
   H2O + trans,cis-myristo-2,5-dienoyl-CoA <=> cis-(3S)-hydroxytetradec-5-enoyl-CoA  (mitochondria)

16. 3-Hydroxyacyl Coenzyme A Dehydrogenase, EC 1.1.1.35, 1.1.1.211
   cis-(3S)-hydroxytetradec-5-enoyl-CoA + NAD+ <=> 3-oxomyrist-5-enoyl-CoA + H+ + NADH  (mitochondria)

17. Acetyl Coenzyme A C-Acyltransferase, EC 2.3.1.16, 1.1.1.211
   3-oxomyrist-5-enoyl-CoA + CoA <=> (3Z)-dodecenoyl-CoA + acetyl-CoA  (mitochondria)

18. HMR_3239, EC 5.3.3.8
   (2E)-dodecenoyl-CoA <=> (3Z)-dodecenoyl-CoA  (mitochondria)

19. HMR_3226, EC 1.3.8.7, 1.3.8.8, 1.3.8.9
   FAD + oleoyl-CoA <=> FADH2 + trans,cis-octadeca-2,9-dienoyl-CoA  (mitochondria)

20. HMR_3227, EC 4.2.1.17
   H2O + trans,cis-octadeca-2,9-dienoyl-CoA <=> (S)-3-hydroxyoleyleoyl-CoA  (mitochondria)

21. HMR_3228, EC 1.1.1.35, 1.1.1.211
   (S)-3-hydroxyoleyleoyl-CoA + NAD+ <=> 3-oxooleoyl-CoA + H+ + NADH  (mitochondria)

Subsystem: Beta oxidation of unsaturated fatty acids (n-9) (mitochondrial)